De Novo Triacylglycerol Biosynthesis TG(22:0/18:1(9Z)/14:1(9Z)) (SMP0169552, PW171221)

Organism: Rattus norvegicus
Category: Metabolite Pathway / Metabolic
Propagated by homology from SMP0019700

Reactions among these elements
1. Dihydroxyacetone phosphate + NADH => Glycerol 3-phosphate + NAD; enzyme: Glycerol-3-phosphate dehydrogenase [NAD(+)], cytoplasmic
2. Docosanoyl-CoA + Glycerol 3-phosphate => Coenzyme A + LysoPA(22:0/0:0); enzyme: Glycerol-3-phosphate acyltransferase (Gpat2)
3. LysoPA(22:0/0:0) + Oleoyl-CoA => Coenzyme A + PA(22:0/18:1(9Z)); enzyme: 1-Acyl-sn-glycerol-3-phosphate acyltransferase
4. PA(22:0/18:1(9Z)) + Water => DG(22:0/18:1(9Z)/0:0) + Phosphate; enzyme: Phosphatidate phosphatase
5. DG(22:0/18:1(9Z)/0:0) + Myristoleoyl-CoA => TG(22:0/18:1(9Z)/14:1(9Z)) + Coenzyme A; enzyme: Diacylglycerol O-acyltransferase

Proteins
Glycerol-3-phosphate dehydrogenase [NAD(+)], cytoplasmic (Gpd1, Q5I0F4)

Metabolites
Coenzyme A; DG(22:0/18:1(9Z)/0:0); Dihydroxyacetone phosphate; Docosanoyl-CoA; Glycerol 3-phosphate; Hydrogen Ion; LysoPA(22:0/0:0); Myristoleoyl-CoA; NAD; NADH; Oleoyl-CoA; PA(22:0/18:1(9Z)); Phosphate; TG(22:0/18:1(9Z)/14:1(9Z)); Water

Summary
A triglyceride (TG, triacylglycerol, TAG, or triacylglyceride) is an ester derived from glycerol and three fatty acids. Triglycerides are the main constituents of body fat in humans and other animals, as well as vegetable fat. They are also present in the blood to enable the bidirectional transference of adipose fat and blood glucose from the liver, and are a major component of human skin oils. (Wikipedia) De novo biosynthesis of triglycerides is also known as the phosphatidic acid pathway, and it is mainly associated with the liver and adipose tissue. All membrane-localized enzymes are coloured dark green in the image. First, dihydroxyacetone phosphate (or glycerone phosphate) from glycolysis is used by the cytosolic enzyme glycerol-3-phosphate dehydrogenase [NAD(+)] to synthesize sn-glycerol 3-phosphate. Second, the mitochondrial outer membrane enzyme glycerol-3-phosphate acyltransferase esterifies an acyl-group to the sn-1 position of sn-glycerol 3-phosphate to form 1-acyl-sn-glycerol 3-phosphate (lysophosphatidic acid or LPA). The next three steps are localized to the endoplasmic reticulum membrane. The enzyme 1-acyl-sn-glycerol-3-phosphate acyltransferase converts LPA into phosphatidic acid (1,2-diacyl-sn-glycerol 3-phosphate) by esterifying an acyl-group to the sn-2 position of the glycerol backbone. Next, magnesium-dependent phosphatidate phosphatase catalyzes the conversion of phosphatidic acid into diacylglycerol. Last, the enzyme diacylglycerol O-acyltransferase synthesizes triacylglycerol from diacylglycerol and a fatty acyl-CoA.

References
PMID 15057822, PMID 22673903